Fatty acid oxidation in Homo sapiens (part 2 of 3)
Subsystem of blankName (saracardoso/Metabolic_Models), a genome-scale metabolic model of Homo sapiens. It holds 455 reactions and 65 genes.

- (S)-3-hydroxytetradecanoyl-CoA [mitochondria] <=> (S)-3-hydroxytetradecanoyl-CoA [cytosol]. Transport of (S)-3-Hydroxytetradecanoyl Coenzyme A from Mitochondria into the Cytosol, encoded by DBI. PMID 20511713, 11859412, 16908521, 8001684.
- FAD + H2O + palmitoyl-CoA => FADH2 + 3-Hydroxyhexadecanoyl Coenzyme A in the mitochondria. Fatty Acid Beta Oxidation (C16->C16Oh), Mitochondrial, encoded by ACADVL and HADHA. PMID 9510849, 10657369.
- 3-Hydroxyhexadecanoyl Coenzyme A [mitochondria] <=> 3-Hydroxyhexadecanoyl Coenzyme A [cytosol]. Transport of 3-Hydroxyhexadecanoylcoa from Mitochondria into the Cytosol, encoded by DBI. PMID 20511713, 11859412, 16908521, 8001684.
- FAD + H2O + stearoyl-CoA => FADH2 + (S)-3-Hydroxyoctadecanoyl Coenzyme A in the mitochondria. Fatty Acid Beta Oxidation (C18->C18Oh), Mitochondrial, encoded by ACADVL and HADHA. PMID 11751554.
- (S)-3-Hydroxyoctadecanoyl Coenzyme A [mitochondria] <=> (S)-3-Hydroxyoctadecanoyl Coenzyme A [cytosol]. Transport of (S)-3-Hydroxyoctadecanoyl Coenzyme A from Mitochondria into the Cytosol, encoded by DBI. PMID 20511713, 11859412, 16908521, 8001684.
- CoA + dihomo-gamma-linolenoyl-CoA + FAD + H2O + NAD+ => acetyl-CoA + FADH2 + gamma-linolenoyl-CoA + H+ + NADH in the mitochondria. Beta Oxidation of Fatty Acid (EC 4.2.1.74), encoded by ACADM or ACADS.
- 5 CoA + gamma-linolenoyl-CoA + 5 H2O + 5 NAD+ + 2 O2 => 5 acetyl-CoA + 5 H+ + 2 H2O2 + 5 NADH + octanoyl-CoA in the mitochondria. Beta Oxidation of Fatty Acid (EC 4.2.1.74), encoded by ACADM or ACADS.
- CoA + FAD + gamma-linolenoyl-CoA + H2O + NAD+ => acetyl-CoA + FADH2 + H+ + NADH + 4,7,10-Hexadecatrienoyl Coenzyme A in the mitochondria. Fatty Acid Beta Oxidation (C18:3->C16:3), Mitochondrial, encoded by ACADVL and HADHA and HADHB. PMID 20195903, 20490924, 17143551.
- FAD + 4,7,10-Hexadecatrienoyl Coenzyme A => FADH2 + 2,4,7,10-Hexadecatetraenoyl Coenzyme A in the mitochondria. Fatty Acid Beta Oxidation (C16:3->C16:4), Mitochondrial, encoded by ACADVL. PMID 17374501.
- H+ + NADPH + 2,4,7,10-Hexadecatetraenoyl Coenzyme A => NADP+ + 3,7,10-Hexadecatrienoyl Coenzyme A in the mitochondria. Fatty Acid Beta Oxidation (C16:4->C16:3), Mitochondrial, encoded by DECR1. PMID 7818482.
- 3,7,10-Hexadecatrienoyl Coenzyme A => 2,7,10-Hexadecatrienoyl Coenzyme A in the mitochondria. Isomerization (C16:3), Mitochondrial, encoded by ECI1. PMID 15351645.
- CoA + H2O + NAD+ + 2,7,10-Hexadecatrienoyl Coenzyme A => acetyl-CoA + H+ + NADH + 5,8-Tetradecadienoyl Coenzyme A in the mitochondria. Fatty Acid Beta Oxidation (C16:3->C14:2), Mitochondrial, encoded by HADHA and HADHB. PMID 20195903, 20490924, 17143551.
- CoA + FAD + H2O + NAD+ + 5,8-Tetradecadienoyl Coenzyme A => acetyl-CoA + FADH2 + H+ + NADH + 3,6-Dodecadienoyl Coenzyme A in the mitochondria. Fatty Acid Beta Oxidation (C14:2->C12:2), Mitochondrial, encoded by ACADVL and HADHA and HADHB. PMID 20195903, 20490924, 17143551.
- 3,6-Dodecadienoyl Coenzyme A => 2,6-Dodecadienoyl Coenzyme A in the mitochondria. Isomerization (C12:2), Mitochondrial, encoded by ECI1. PMID 15351645.
- CoA + H2O + NAD+ + 2,6-Dodecadienoyl Coenzyme A => 4-cis-decenoyl-CoA + acetyl-CoA + H+ + NADH in the mitochondria. Fatty Acid Beta Oxidation (C12:2->C10:1), Mitochondrial, encoded by ECHS1 and HADH and ACAA2. PMID 20195903, 20490924, 17143551.
- 4-cis-decenoyl-CoA + O2 => 2-trans-4-cis-decadienoyl-CoA + H2O2 in the mitochondria. Acyl Coenzyme A Oxidase (EC 1.3.3.6), encoded by ACOX1. PMID 11356164, 7775433.
- 2-trans-4-cis-decadienoyl-CoA + H+ + NADPH => NADP+ + trans-3-decenoyl-CoA in the mitochondria. Reduction (C10:2->C10:1), Mitochondrial, encoded by DECR1. PMID 7818482.
- (8Z,11Z,14Z,17Z)-eicosatetraenoyl-CoA + CoA + FAD + H2O + NAD+ => (6Z,9Z,12Z,15Z)-octadecatetraenoyl-CoA + acetyl-CoA + FADH2 + H+ + NADH in the mitochondria. Beta Oxidation Fatty Acid (EC 4.2.1.74), encoded by ACADM or ACADS.
- (6Z,9Z,12Z,15Z)-octadecatetraenoyl-CoA + 5 CoA + FAD + 5 H2O + 5 NAD+ => 5 acetyl-CoA + FADH2 + 5 H+ + 5 NADH + octanoyl-CoA in the mitochondria. Beta Oxidation of Fatty Acid (EC 4.2.1.74), encoded by ACADM or ACADS.
- (6Z,9Z,12Z,15Z)-octadecatetraenoyl-CoA + CoA + FAD + H2O + NAD+ => acetyl-CoA + FADH2 + H+ + NADH + 4,7,10,13-Hexadecatetraenoyl Coenzyme A in the mitochondria. Fatty Acid Beta Oxidation (C18:4->C16:4), Mitochondrial, encoded by ACADVL and HADHA and HADHB. PMID 20195903, 20490924, 17143551.
- FAD + 4,7,10,13-Hexadecatetraenoyl Coenzyme A => FADH2 + 2,4,7,10,13-Hexadecapentaenoyl Coenzyme A in the mitochondria. Fatty Acid Beta Oxidation (C16:4->C16:5), Mitochondrial, encoded by ACADVL. PMID 17374501.
- H+ + NADPH + 2,4,7,10,13-Hexadecapentaenoyl Coenzyme A => NADP+ + 3,7,10,13-Hexadecatetraenoyl Coenzyme A in the mitochondria. Fatty Acid Beta Oxidation (C16:5->C16:4), Mitochondrial, encoded by DECR1. PMID 7818482.
- 3,7,10,13-Hexadecatetraenoyl Coenzyme A => 2,7,10,13-Hexadecatetraenoyl Coenzyme A in the mitochondria. Isomerization (C16:4), Mitochondrial, encoded by ECI1. PMID 15351645.
- CoA + H2O + NAD+ + 2,7,10,13-Hexadecatetraenoyl Coenzyme A => acetyl-CoA + H+ + NADH + 5,8,11-Tetradecatrienoyl Coenzyme A in the mitochondria. Fatty Acid Beta Oxidation (C16:4->C14:3), Mitochondrial, encoded by HADHA and HADHB. PMID 20195903, 20490924, 17143551.
- (7Z,10Z,13Z,16Z)-docosatetraenoyl-CoA + CoA + FAD + H2O + NAD+ => acetyl-CoA + arachidonyl-CoA + FADH2 + H+ + NADH in the mitochondria. Beta Oxidation of Long Chain Fatty Acid (EC 4.2.1.74), encoded by ACADM or ACADS.
- arachidonyl-CoA + 9 CoA + 5 FAD + 9 H2O + 9 NAD+ => 10 acetyl-CoA + 5 FADH2 + 9 H+ + 9 NADH in the mitochondria. Beta Oxidation of Long Chain Fatty Acid (EC 1.3.99.3), encoded by ACADM or ACADS. PMID 2565344, 3035565.
- (4Z,7Z,10Z,13Z,16Z)-docosapentaenoyl-CoA + CoA + H2O + NAD+ + O2 => (5Z,8Z,11Z,14Z,17Z)-eicosapentaenoyl-CoA + acetyl-CoA + H+ + H2O2 + NADH in the mitochondria. Beta Oxidation of Long Chain Fatty Acid (EC 4.2.1.74), encoded by ACADM or ACADS.
- (5Z,8Z,11Z,14Z,17Z)-eicosapentaenoyl-CoA + CoA + H2O + NAD+ => (6Z,9Z,12Z,15Z)-octadecatetraenoyl-CoA + acetyl-CoA + H+ + NADH in the mitochondria. Beta Oxidation of Fatty Acid (EC 4.2.1.74), encoded by ACADM or ACADS.
- (4Z,7Z,10Z,13Z,16Z,19Z)-docosahexaenoyl-CoA + CoA + H2O + NAD+ => (5Z,8Z,11Z,14Z,17Z)-eicosapentaenoyl-CoA + acetyl-CoA + H+ + NADH in the mitochondria. Beta Oxidation of Long Chain Fatty Acid (EC 4.2.1.74), encoded by ACADM or ACADS. PMID 2565344, 3035565.
- (15Z)-tetracosenoyl-CoA + 3 CoA + 3 H2O + 3 NAD+ + 3 O2 => 3 acetyl-CoA + 3 H+ + 3 H2O2 + 3 NADH + oleoyl-CoA in the peroxisome. Beta Oxidation of Long Chain Fatty Acid (EC 4.2.1.74), encoded by (ACAA1 and HSD17B4 and ACOX1) or (ACAA1 and EHHADH and ACOX1).
- 3-oxo-all-cis-6,9,12,15,18-tetracosapentaenoyl-CoA + CoA + 2 H+ <=> acetyl-CoA + (7Z,10Z,13Z,16Z)-docosatetraenoyl-CoA in the peroxisome. Acetyl Coenzyme A C-Acyltransferase (EC 2.3.1.16), encoded by ACAA1. PMID 11734209.
- CoA + H2O + NAD+ + O2 + (7Z,10Z,13Z,16Z)-docosatetraenoyl-CoA => acetyl-CoA + arachidonyl-CoA + H+ + H2O2 + NADH in the peroxisome. Beta Oxidation of Long Chain Fatty Acid (EC 4.2.1.74), encoded by (ACAA1 and HSD17B4 and ACOX1) or (ACAA1 and EHHADH and ACOX1).
- arachidonyl-CoA + L-carnitine => CoA + arachidonyl-carnitine in the peroxisome. Palmitoyl Coenzyme A:L-Carnitine O-Palmitoyltransferase (EC 2.3.1.21), encoded by CPT1A and CPT2. PMID 1735445, 1988962, 2355017, 6361812, 7892212. Closed in the default model.
- (9Z,12Z,15Z,18Z)-tetracosatetraenoyl-CoA + CoA + H2O + NAD+ + O2 => acetyl-CoA + H+ + H2O2 + NADH + (7Z,10Z,13Z,16Z)-docosatetraenoyl-CoA in the peroxisome. Beta Oxidation of Long Chain Fatty Acid (EC 4.2.1.74), encoded by (ACAA1 and HSD17B4 and ACOX1) or (ACAA1 and EHHADH and ACOX1).
- (9Z,12Z,15Z,18Z,21Z)-tetracosapentaenoyl-CoA + CoA + H2O + NAD+ + O2 => acetyl-CoA + H+ + H2O2 + NADH + (7Z,10Z,13Z,16Z,19Z)-docosapentaenoyl-CoA in the peroxisome. Beta Oxidation of Long Chain Fatty Acid (EC 4.2.1.74), encoded by (ACAA1 and HSD17B4 and ACOX1) or (ACAA1 and EHHADH and ACOX1).
- (6Z,9Z,12Z,15Z,18Z)-tetracosapentaenoyl-CoA + CoA + H2O + NAD+ + O2 => (4Z,7Z,10Z,13Z,16Z)-docosapentaenoyl-CoA + acetyl-CoA + H+ + H2O2 + NADH in the peroxisome. Beta Oxidation of Long Chain Fatty Acid (EC 4.2.1.74), encoded by (ACAA1 and HSD17B4 and ACOX1) or (ACAA1 and EHHADH and ACOX1).
- (4Z,7Z,10Z,13Z,16Z)-docosapentaenoyl-CoA + CoA + H2O + NAD+ + O2 => acetyl-CoA + H+ + H2O2 + NADH + (5Z,8Z,11Z,14Z,17Z)-eicosapentaenoyl-CoA in the peroxisome. Beta Oxidation of Long Chain Fatty Acid (EC 4.2.1.74), encoded by (ACAA1 and HSD17B4 and ACOX1) or (ACAA1 and EHHADH and ACOX1).
- CoA + H2O + NAD+ + (5Z,8Z,11Z,14Z,17Z)-eicosapentaenoyl-CoA => acetyl-CoA + H+ + NADH + (6Z,9Z,12Z,15Z)-octadecatetraenoyl-CoA in the peroxisome. Beta Oxidation of Long Chain Fatty Acid (EC 4.2.1.74), encoded by (ACAA1 and EHHADH and ACOX1) or (ACAA1 and HSD17B4 and ACOX1).
- 5 CoA + 5 H2O + 5 NAD+ + O2 + (6Z,9Z,12Z,15Z)-octadecatetraenoyl-CoA => 5 acetyl-CoA + 5 H+ + H2O2 + 5 NADH + octanoyl-CoA in the peroxisome. Beta Oxidation of Long Chain Fatty Acid (EC 4.2.1.74), encoded by (ACAA1 and HSD17B4 and ACOX1) or (ACAA1 and EHHADH and ACOX1).
- CoA + H2O + NAD+ + O2 + octanoyl-CoA => acetyl-CoA + H+ + H2O2 + hexanoyl-CoA + NADH in the peroxisome. Fatty Acid Beta Oxidation (C8->C6), Peroxisomal, encoded by ACAA1 and EHHADH and HSD17B4 and ACOX1. PMID 11411544.
- CoA + H2O + hexanoyl-CoA + NAD+ + O2 => acetyl-CoA + butyryl-CoA + H+ + H2O2 + NADH in the peroxisome. Fatty Acid Beta Oxidation (C6->C4), Peroxisomal, encoded by ACAA1 and EHHADH and HSD17B4 and ACOX1. PMID 11356164.
- H2O + hexanoyl-CoA => CoA + H+ + Hexanoate (N-C6:0) in the peroxisome. Acylcoa Hydrolase, Peroxisome, no gene assigned. Closed in the default model.
- CoA + H2O + NAD+ + O2 + (6Z,9Z,12Z,15Z)-octadecatetraenoyl-CoA => acetyl-CoA + H+ + H2O2 + NADH + 4,7,10,13-Hexadecatetraenoyl Coenzyme A in the peroxisome. Fatty Acid Beta Oxidation (C18:4->C16:4), Peroxisomal, encoded by ACAA1 and EHHADH and HSD17B4 and ACOX1. PMID 20558530.
- O2 + 4,7,10,13-Hexadecatetraenoyl Coenzyme A => H2O2 + 2,4,7,10,13-Hexadecapentaenoyl Coenzyme A in the peroxisome. Fatty Acid Beta Oxidation (C16:4->C16:5), Peroxisomal, encoded by ACOX1. PMID 18536048, 17458872.
- H+ + NADPH + 2,4,7,10,13-Hexadecapentaenoyl Coenzyme A => NADP+ + 3,7,10,13-Hexadecatetraenoyl Coenzyme A in the peroxisome. Fatty Acid Beta Oxidation (C16:5->C16:4), Peroxisomal, encoded by DECR2. PMID 11514237.
- 3,7,10,13-Hexadecatetraenoyl Coenzyme A => 2,7,10,13-Hexadecatetraenoyl Coenzyme A in the peroxisome. Isomerization (C16:4), Peroxisomal, encoded by EHHADH or ECI2. PMID 1495956, 2303409, 10419495, 3582650.
- CoA + H2O + NAD+ + 2,7,10,13-Hexadecatetraenoyl Coenzyme A => acetyl-CoA + H+ + NADH + 5,8,11-Tetradecatrienoyl Coenzyme A in the peroxisome. Fatty Acid Beta Oxidation (C16:4->C14:3), Peroxisomal, encoded by ACAA1 and EHHADH and HSD17B4. PMID 7876265, 20558530.
- CoA + H2O + NAD+ + O2 + 5,8,11-Tetradecatrienoyl Coenzyme A => acetyl-CoA + H+ + H2O2 + NADH + 3,6,9-Dodecatrienoyl Coenzyme A in the peroxisome. Fatty Acid Beta Oxidation (C14:3->C12:3), Peroxisomal, encoded by ACAA1 and EHHADH and HSD17B4 and ACOX1. PMID 20558530.
- 3,6,9-Dodecatrienoyl Coenzyme A => 2,6,9-Dodecatrienoyl Coenzyme A in the peroxisome. Isomerization (C12:3), Peroxisomal, encoded by EHHADH or ECI2. PMID 1495956, 2303409, 10419495, 3582650.
- CoA + H2O + NAD+ + 2,6,9-Dodecatrienoyl Coenzyme A => acetyl-CoA + H+ + NADH + 4,7-Decadienoyl Coenzyme A in the peroxisome. Fatty Acid Beta Oxidation (C12:3->C10:2), Peroxisomal, encoded by ACAA1 and EHHADH and HSD17B4. PMID 20558530, 20064629.
- O2 + 4,7-Decadienoyl Coenzyme A => H2O2 + 2,4,7-Decatrienoyl Coenzyme A in the peroxisome. Fatty Acid Beta Oxidation (C10:2->C10:3), Peroxisomal, encoded by ACOX1. PMID 18536048, 17458872.
- H+ + NADPH + 2,4,7-Decatrienoyl Coenzyme A => NADP+ + 3,7-Decadienoyl Coenzyme A in the peroxisome. Fatty Acid Beta Oxidation (C10:3->C10:2), Peroxisomal, encoded by DECR2. PMID 11514237.
- 3,7-Decadienoyl Coenzyme A => 2,7-Decadienoyl Coenzyme A in the peroxisome. Isomerization (C10:2), Peroxisomal, encoded by EHHADH or ECI2. PMID 1495956, 2303409, 10419495, 3582650.
- CoA + H2O + NAD+ + 2,7-Decadienoyl Coenzyme A => acetyl-CoA + H+ + NADH + 5-Octenoyl Coenzyme A in the peroxisome. Fatty Acid Beta Oxidation (C10:2->C8:1), Peroxisomal, encoded by ACAA1 and EHHADH and HSD17B4. PMID 20558530.
- CoA + H2O + NAD+ + O2 + 5-Octenoyl Coenzyme A => acetyl-CoA + H+ + H2O2 + NADH + 3-Hexenoyl Coenzyme A in the peroxisome. Fatty Acid Beta Oxidation (C8:1->C6:1), Peroxisomal, encoded by ACAA1 and EHHADH and HSD17B4 and ACOX1. PMID 20558530.
- 3-Hexenoyl Coenzyme A => (2E)-hexenoyl-CoA in the peroxisome. Isomerization (C6:1), Peroxisomal, encoded by EHHADH or ECI2. PMID 1495956, 2303409, 10419495, 3582650.
- (2E)-hexenoyl-CoA + CoA + H2O + NAD+ => acetyl-CoA + butyryl-CoA + H+ + NADH in the peroxisome. Fatty Acid Beta Oxidation (C6:1->C4:0), Peroxisomal, encoded by ACAA1 and EHHADH and HSD17B4. PMID 20064629.
- (4Z,7Z,10Z,13Z,16Z)-docosapentaenoyl-CoA + O2 => H2O2 + 2,4,7,10,13,16-Docosahexenoyl Coenzyme A in the peroxisome. Fatty Acid Beta Oxidation (C22:5->C22:6), Peroxisomal, encoded by ACOX1. PMID 18536048, 17458872.
- H+ + NADPH + 2,4,7,10,13,16-Docosahexenoyl Coenzyme A => NADP+ + 3,7,10,13,16-Docosapentenoyl Coenzyme A in the peroxisome. Fatty Acid Beta Oxidation (C22:6->C22:5), Peroxisomal, encoded by DECR2. PMID 11514237.
- 3,7,10,13,16-Docosapentenoyl Coenzyme A => 2,7,10,13,16-Docosapentenoyl Coenzyme A in the peroxisome. Isomerization (C22:5), Peroxisomal, encoded by EHHADH or ECI2. PMID 1495956, 2303409, 10419495, 3582650.
- CoA + H2O + NAD+ + 2,7,10,13,16-Docosapentenoyl Coenzyme A => acetyl-CoA + H+ + NADH + 5,8,11,14-Eicosatetraenoyl Coenzyme A in the peroxisome. Fatty Acid Beta Oxidation (C22:5->C20:4), Peroxisomal, encoded by ACAA1 and EHHADH and HSD17B4. PMID 20064629.
- O2 + 5,8,11,14-Eicosatetraenoyl Coenzyme A => H2O2 + 2,5,8,11,14-Eicosapentaenoyl Coenzyme A in the peroxisome. Fatty Acid Beta Oxidation (C20:4->C20:5), Peroxisomal, encoded by ACOX1. PMID 18536048, 17458872.
- CoA + H2O + NAD+ + 2,5,8,11,14-Eicosapentaenoyl Coenzyme A => acetyl-CoA + H+ + NADH + 3,6,9,12-Octadecatetraenoyl Coenzyme A in the peroxisome. Fatty Acid Beta Oxidation (C20:5->C18:4), Peroxisomal, encoded by ACAA1 and EHHADH and HSD17B4. PMID 20064629.
- 3,6,9,12-Octadecatetraenoyl Coenzyme A => 2,6,9,12-Octadecatetraenoyl Coenzyme A in the peroxisome. Isomerization (C18:4), Peroxisomal, encoded by EHHADH or ECI2. PMID 1495956, 2303409, 10419495, 3582650.
- CoA + H2O + NAD+ + 2,6,9,12-Octadecatetraenoyl Coenzyme A => acetyl-CoA + H+ + NADH + 4,7,10-Hexadecatrienoyl Coenzyme A in the peroxisome. Fatty Acid Beta Oxidation (C18:4->C16:3), Peroxisomal, encoded by ACAA1 and EHHADH and HSD17B4. PMID 20064629.
- O2 + 4,7,10-Hexadecatrienoyl Coenzyme A => H2O2 + 2,4,7,10-Hexadecatetraenoyl Coenzyme A in the peroxisome. Fatty Acid Beta Oxidation (C16:3->C16:4), Peroxisomal, encoded by ACOX1. PMID 18536048, 17458872.
- H+ + NADPH + 2,4,7,10-Hexadecatetraenoyl Coenzyme A => NADP+ + 3,7,10-Hexadecatrienoyl Coenzyme A in the peroxisome. Fatty Acid Beta Oxidation (C16:4->C16:3), Peroxisomal, encoded by DECR2. PMID 11514237.
- 3,7,10-Hexadecatrienoyl Coenzyme A => 2,7,10-Hexadecatrienoyl Coenzyme A in the peroxisome. Isomerization (C16:3), Peroxisomal, encoded by EHHADH or ECI2. PMID 1495956, 2303409, 10419495, 3582650.
- CoA + H2O + NAD+ + 2,7,10-Hexadecatrienoyl Coenzyme A => acetyl-CoA + H+ + NADH + 5,8-Tetradecadienoyl Coenzyme A in the peroxisome. Fatty Acid Beta Oxidation (C16:3->C14:2), Peroxisomal, encoded by ACAA1 and EHHADH and HSD17B4. PMID 20558530.
- CoA + H2O + NAD+ + O2 + 5,8-Tetradecadienoyl Coenzyme A => acetyl-CoA + H+ + H2O2 + NADH + 3,6-Dodecadienoyl Coenzyme A in the peroxisome. Fatty Acid Beta Oxidation (C14:2->C12:2), Peroxisomal, encoded by ACAA1 and EHHADH and HSD17B4 and ACOX1. PMID 20558530.
- 3,6-Dodecadienoyl Coenzyme A => 2,6-Dodecadienoyl Coenzyme A in the peroxisome. Isomerization (C12:2), Peroxisomal, encoded by EHHADH or ECI2. PMID 1495956, 2303409, 10419495, 3582650.
- CoA + H2O + NAD+ + 2,6-Dodecadienoyl Coenzyme A => 4-cis-decenoyl-CoA + acetyl-CoA + H+ + NADH in the peroxisome. Fatty Acid Beta Oxidation (C12:2->C10:1), Peroxisomal, encoded by ACAA1 and EHHADH and HSD17B4. PMID 20558530.
- 4-cis-decenoyl-CoA + FAD => 2-trans-4-cis-decadienoyl-CoA + FADH2 in the peroxisome. RE1519X (EC 1.3.99.13), encoded by ACOX3 or ACOX1. PMID 10407780, 11356167, 8973539.
- 2-trans-4-cis-decadienoyl-CoA + H+ + NADPH => NADP+ + trans-3-decenoyl-CoA in the peroxisome. Fatty Acid Beta Oxidation (C10:2->C10:1), Peroxisomal, encoded by DECR2. PMID 11514237.
- 4-cis-decenoyl-CoA + O2 => 2-trans-4-cis-decadienoyl-CoA + H2O2 in the peroxisome. Fatty Acid Beta Oxidation (C10:1->C10:2), Peroxisomal, encoded by ACOX1. PMID 18536048, 17458872.
- (6Z,9Z,12Z,15Z,18Z,21Z)-tetracosahexaenoyl-CoA + CoA + H2O + NAD+ + O2 => (4Z,7Z,10Z,13Z,16Z,19Z)-docosahexaenoyl-CoA + acetyl-CoA + H+ + H2O2 + NADH in the peroxisome. Beta Oxidation of Long Chain Fatty Acid (EC 4.2.1.74), encoded by (ACAA1 and HSD17B4 and ACOX1) or (ACAA1 and EHHADH and ACOX1).
- (4Z,7Z,10Z,13Z,16Z,19Z)-docosahexaenoyl-CoA + CoA + H2O + NAD+ => acetyl-CoA + H+ + NADH + (5Z,8Z,11Z,14Z,17Z)-eicosapentaenoyl-CoA in the peroxisome. Beta Oxidation of Long Chain Fatty Acid (EC 4.2.1.74), encoded by (ACAA1 and HSD17B4 and ACOX1) or (ACAA1 and EHHADH and ACOX1).
- CoA + H2O + hexacosanoyl-CoA + NAD+ + O2 => acetyl-CoA + H+ + H2O2 + NADH + tetracosanoyl-CoA in the peroxisome. Beta Oxidation of Long Chain Fatty Acid (EC 4.2.1.74), encoded by (ACAA1 and HSD17B4 and ACOX1) or (ACAA1 and EHHADH and ACOX1).
- 2 CoA + 2 H2O + 2 NAD+ + 2 O2 + tetracosanoyl-CoA => 2 acetyl-CoA + eicosanoyl-CoA + 2 H+ + 2 H2O2 + 2 NADH in the peroxisome. Beta Oxidation of Long Chain Fatty Acid (EC 4.2.1.74), encoded by (ACAA1 and HSD17B4 and ACOX1) or (ACAA1 and EHHADH and ACOX1).
- CoA + eicosanoyl-CoA + H2O + NAD+ + O2 => acetyl-CoA + H+ + H2O2 + NADH + stearoyl-CoA in the peroxisome. Beta Oxidation of Long Chain Fatty Acid (EC 4.2.1.74), encoded by (ACAA1 and HSD17B4 and ACOX1) or (ACAA1 and EHHADH and ACOX1).
- CoA + H2O + NAD+ + O2 + stearoyl-CoA => acetyl-CoA + H+ + H2O2 + NADH + palmitoyl-CoA in the peroxisome. Beta Oxidation of Long Chain Fatty Acid (EC 2.3.1.16), encoded by (ACAA1 and HSD17B4 and ACOX1) or (ACAA1 and EHHADH and ACOX1).
- 4 CoA + 4 H2O + 4 NAD+ + 4 O2 + palmitoyl-CoA => 4 acetyl-CoA + 4 H+ + 4 H2O2 + 4 NADH + octanoyl-CoA in the peroxisome. Beta Oxidation of Long Chain Fatty Acid (EC 4.2.1.74), encoded by (ACAA1 and HSD17B4 and ACOX1) or (ACAA1 and EHHADH and ACOX1).
- L-carnitine + palmitoyl-CoA <=> CoA + L-palmitoylcarnitine in the peroxisome. Palmitoyl Coenzyme A:L-Carnitine O-Palmitoyltransferase (EC 2.3.1.21), encoded by CPT1A and CPT2. PMID 1735445, 1988962, 2355017, 6361812, 7892212.
- CoA + H2O + NAD+ + O2 + palmitoyl-CoA => acetyl-CoA + H+ + H2O2 + myristoyl-CoA + NADH in the peroxisome. Fatty Acid Beta Oxidation (C16->C14), Peroxisomal, encoded by ACAA1 and EHHADH and HSD17B4 and ACOX1. PMID 11411544, 7876265.
- CoA + H2O + myristoyl-CoA + NAD+ + O2 => acetyl-CoA + H+ + H2O2 + lauroyl-CoA + NADH in the peroxisome. Fatty Acid Beta Oxidation (C14->C12), Peroxisomal, encoded by ACAA1 and EHHADH and HSD17B4 and ACOX1. PMID 11411544.
- CoA + H2O + lauroyl-CoA + NAD+ + O2 => acetyl-CoA + decanoyl-CoA + H+ + H2O2 + NADH in the peroxisome. Fatty Acid Beta Oxidation (C12->C10), Peroxisomal, encoded by ACAA1 and EHHADH and HSD17B4 and ACOX1. PMID 11411544.
- CoA + decanoyl-CoA + H2O + NAD+ + O2 => acetyl-CoA + H+ + H2O2 + NADH + octanoyl-CoA in the peroxisome. Fatty Acid Beta Oxidation (C10->C8), Peroxisomal, encoded by ACAA1 and EHHADH and HSD17B4 and ACOX1. PMID 11411544.
- CoA + H2O + NAD+ + O2 + tetracosanoyl-CoA => acetyl-CoA + docosanoyl-CoA + H+ + H2O2 + NADH in the peroxisome. Fatty Acid Beta Oxidation (C24->C22), Peroxisomal, encoded by ACAA1 and EHHADH and HSD17B4 and ACOX1. PMID 2117919.
- CoA + docosanoyl-CoA + H2O + NAD+ + O2 => acetyl-CoA + eicosanoyl-CoA + H+ + H2O2 + NADH in the peroxisome. Fatty Acid Beta Oxidation (C22->C20), Peroxisomal, encoded by ACAA1 and EHHADH and HSD17B4 and ACOX1. PMID 11124748.
- heptadecanoylcarnitine [cytosol] => heptadecanoylcarnitine [mitochondria]. Heptadecanoate Transport into the Mitochondria (EC 1.1.1.88), encoded by SLC25A20. PMID 14598172. Closed in the default model.
- cholesterol + PC-LD pool => cholesterol-ester pool + 2-lysolecithin pool in the extracellular. Lecithin-Cholesterol Acyltransferase (EC 2.3.1.43), encoded by LCAT. PMID 11435418, 11966470. Closed in the default model.
- (6Z,9Z)-octadecadienoylcarnitine [cytosol] => (6Z,9Z)-octadecadienoylcarnitine [mitochondria]. Transport into the Mitochondria (Carnitine) (EC 4.4.1.5), encoded by SLC25A20. Closed in the default model.
- linoleic-carnitine [cytosol] => linoleic-carnitine [mitochondria]. Transport into the Mitochondria (Carnitine), encoded by SLC25A20. Closed in the default model.
- gamma-linolenoylcarnitine [cytosol] => gamma-linolenoylcarnitine [mitochondria]. Transport into the Mitochondria (Carnitine), encoded by SLC25A20. Closed in the default model.
- O-propanoylcarnitine [peroxisome] => O-propanoylcarnitine [cytosol]. Transport into the Cytosol from Peroxisome (Carnitine), no gene assigned. PMID 7654220. Closed in the default model.
- O-propanoylcarnitine [cytosol] => O-propanoylcarnitine [mitochondria]. Transport into the Mitochondria from Cytosol (Carnitine), encoded by SLC25A20. PMID 7654220. Closed in the default model.
- pentadecanoylcarnitine [cytosol] => pentadecanoylcarnitine [mitochondria]. Pentadecanoate Transport into the Mitochondria (EC 4.2.1.17), encoded by SLC25A20. PMID 14598172. Closed in the default model.
- (6Z,9Z,12Z,15Z)-octadecatetraenoylcarnitine [cytosol] <=> (6Z,9Z,12Z,15Z)-octadecatetraenoylcarnitine [mitochondria]. Transport into the Mitochondria (Carnitine) (EC 2.4.99.7), encoded by SLC25A20.
- (9Z,12Z,15Z,18Z,21Z)-tetracosapentaenoylcarnitine [cytosol] <=> (9Z,12Z,15Z,18Z,21Z)-tetracosapentaenoylcarnitine [mitochondria]. Transport into the Mitochondria (Carnitine), encoded by SLC25A20.
- (6Z,9Z,12Z,15Z,18Z)-tetracosapentaenoylcarnitine [cytosol] <=> (6Z,9Z,12Z,15Z,18Z)-tetracosapentaenoylcarnitine [mitochondria]. Transport into the Mitochondria (Carnitine) (EC 3.6.1.15), encoded by SLC25A20.
- (9Z,12Z,15Z,18Z)-tetracosatetraenoylcarnitine [cytosol] <=> (9Z,12Z,15Z,18Z)-tetracosatetraenoylcarnitine [mitochondria]. Transport into the Mitochondria (Carnitine), encoded by SLC25A20.
- (5Z,8Z,11Z,14Z,17Z)-eicosapentaenoylcarnitine [cytosol] <=> (5Z,8Z,11Z,14Z,17Z)-eicosapentaenoylcarnitine [mitochondria]. Transport into the Mitochondria (Carnitine) (EC 1.11.1.7), encoded by SLC25A20.
- tetradecenoylcarnitine(5) [cytosol] => tetradecenoylcarnitine(5) [mitochondria]. Transport into the Mitochondria (Carnitine) (EC 2.7.1.28), encoded by SLC25A20. Closed in the default model.
- L-carnitine + linoleoyl-CoA => CoA + linoleic-carnitine in the peroxisome. Palmitoyl Coenzyme A:L-Carnitine O-Palmitoyltransferase (EC 2.3.1.21), encoded by CPT1A and CPT2. PMID 1735445, 1988962, 2355017, 6361812, 7892212. Closed in the default model.
- ATP + CoA + palmitolate => AMP + PPi + (2E)-hexadecenoyl-CoA in the endoplasmic reticulum. Long-Chain-Fatty-Acid---Coa Ligase (EC 6.2.1.3), encoded by ACSL4 or ACSL3 or ACSBG2 or SLC27A2 or ACSL1 or ACSL6 or ACSL5. PMID 8584017.
- ATP + CoA + palmitolate => AMP + PPi + (2E)-hexadecenoyl-CoA in the cytosol. Long-Chain-Fatty-Acid---Coa Ligase (EC 6.2.1.3), encoded by ACSL4 or ACSL3 or ACSBG2 or SLC27A2 or ACSL1 or ACSL6 or ACSL5. PMID 8584017.
- ATP + CoA + 8 H+ + stearidonic acid => AMP + PPi + stearoyl-CoA in the endoplasmic reticulum. Long-Chain-Fatty-Acid---Coa Ligase (EC 6.2.1.3), encoded by ACSL4 or ACSL3 or ACSBG2 or SLC27A2 or ACSL1 or ACSL6 or ACSL5. PMID 8584017.
- ATP + CoA + linolenate => AMP + gamma-linolenoyl-CoA + PPi in the endoplasmic reticulum. Long-Chain-Fatty-Acid---Coa Ligase (EC 6.2.1.3), encoded by ACSL4 or ACSL3 or ACSBG2 or SLC27A2 or ACSL1 or ACSL6 or ACSL5. PMID 8584017.
- 3-oxooleoyl-CoA + CoA => acetyl-CoA + palmitoleoyl-CoA in the mitochondria. Long-Chain-Acyl Coenzyme A Dehydrogenase (EC 2.3.1.86), encoded by (HADHB and ACAA2) or (ACAA1 and HADHB).
- FAD + linoleoyl-CoA <=> FADH2 + trans,cis,cis-2,9,12-octadecatrienoyl-CoA in the peroxisome. RE1516X (EC 1.3.99.13), encoded by ACOX3 or ACOX1. PMID 10407780, 11356167, 8973539.
- cis,cis-palmito-7,10-dienoyl-CoA + FAD <=> FADH2 + trans,cis,cis-2,7,10-hexadecatrienoyl-CoA in the peroxisome. RE1517X (EC 1.3.99.13), encoded by ACOX3 or ACOX1. PMID 10407780, 11356167, 8973539.
- cis,cis-myristo-5,8-dienoyl-CoA + FAD <=> FADH2 + trans-2-cis,cis-5,8-tetradecatrienoyl-CoA in the peroxisome. RE1518X (EC 1.3.99.13), encoded by ACOX3 or ACOX1. PMID 10407780, 11356167, 8973539.
- ATP + CoA + palmitolate => AMP + palmitoleoyl-CoA + PPi in the mitochondria. Long-Chain-Fatty-Acid- Coenzyme A Ligase (EC 6.2.1.3), encoded by ACSL4 or ACSL3 or ACSL1 or ACSL6 or ACSL5. PMID 10479480, 9784915.
- FAD + palmitoleoyl-CoA <=> FADH2 + trans,cis-hexadeca-2,9-dienoyl-CoA in the peroxisome. RE2913X (EC 1.3.99.3), encoded by ACOX3 or ACOX1. PMID 1047780, 11135616, 8973539.
- (7Z)-tetradecenoyl-CoA + FAD <=> FADH2 + trans,cis-myristo-2,7-dienoyl-CoA in the peroxisome. RE2914X (EC 1.3.99.3), encoded by ACOX3 or ACOX1. PMID 1047780, 11135616, 8973539.
- cis,cis-myristo-5,8-dienoyl-CoA + O2 => H2O2 + trans-2-cis,cis-5,8-tetradecatrienoyl-CoA in the mitochondria. Acyl Coenzyme A Oxidase (EC 1.3.3.6), encoded by ACOX1. PMID 10407780, 7775433.
- trans-2-cis,cis-5,8-tetradecatrienoyl-CoA <=> (3E,5Z,8Z)-Tetradecatrienoyl Coenzyme A in the mitochondria. Dodecenoyl Coenzyme A Isomerase (EC 5.3.3.8), encoded by EHHADH or ECI1 or ECI2. PMID 10407780, 7775433.
- (3E,5Z,8Z)-Tetradecatrienoyl Coenzyme A <=> Trans-2-Cis,Cis-4,8-Tetradecatrienoyl Coenzyme A in the mitochondria. RE3000M (EC 2.3.1.16), encoded by ECH1. PMID 10407780, 7775433.
- H+ + NADPH + Trans-2-Cis,Cis-4,8-Tetradecatrienoyl Coenzyme A <=> NADP+ + Trans-3-Cis-8-Tetradecadienoyl Coenzyme A in the mitochondria. 2,4-Dienoyl Coenzyme A Reductase (NADPH) (EC 1.3.1.34), encoded by DECR1. PMID 10407780, 7775433.
- Trans-2-Cis-8-Tetradecadienoyl Coenzyme A <=> Trans-3-Cis-8-Tetradecadienoyl Coenzyme A in the mitochondria. Dodecenoyl Coenzyme A Isomerase (EC 5.3.3.8), encoded by EHHADH or ECI1 or ECI2. PMID 10407780, 7775433.
- H2O + Trans-2-Cis-8-Tetradecadienoyl Coenzyme A <=> (3S)-3-Hydroxy-Cis-8-Tetradecenoyl Coenzyme A in the mitochondria. Enoyl Coenzyme A Hydratase (EC 4.2.1.17), encoded by HADHA or EHHADH or ECHS1 or HADHB. PMID 10407780, 7775433.
- NAD+ + (3S)-3-Hydroxy-Cis-8-Tetradecenoyl Coenzyme A <=> H+ + NADH + 3-Oxo-Cis-8-Tetradecenoyl Coenzyme A in the mitochondria. 3-Hydroxyacyl Coenzyme A Dehydrogenase (EC 1.1.1.35), encoded by HSD17B10 or EHHADH or HSD17B4 or HADH. PMID 10407780, 7775433.
- ATP + CoA + phytanic acid <=> AMP + PPi + 3(S)-Phytanoyl Coenzyme A in the peroxisome. Phytanate- Coenzyme A Ligase (EC 6.2.1.24), encoded by SLC27A2. PMID 11356164.
- AKG + O2 + 3(S)-Phytanoyl Coenzyme A => CO2 + succinate + 3(S)-2-Hydroxyphytanoyl Coenzyme A in the peroxisome. Phytanoyl Coenzyme A Dioxygenase (EC 1.14.11.18), encoded by PHYH. PMID 8954107.
- 3(S)-2-Hydroxyphytanoyl Coenzyme A <=> 2(S)-pristanal + formyl-CoA in the peroxisome. RE3072X (EC 1.2.1.3), encoded by HACL1. PMID 10468558.
- 2(S)-pristanal + H2O + NAD+ <=> 2 H+ + NADH + pristanic acid in the peroxisome. Long-Chain-Aldehyde Dehydrogenase (EC 1.2.1.48), no gene assigned. PMID 11356164, 9662422.
- ATP + CoA + pristanic acid <=> (2S)-pristanoyl-CoA + AMP + PPi in the peroxisome. Long-Chain-Fatty-Acid- Coenzyme A Ligase (EC 6.2.1.3), encoded by ACSL4 or ACSL3 or SLC27A2 or ACSL1 or ACSL6 or ACSL5. PMID 11060359, 11356164.
- ATP + CoA + pristanic acid => AMP + PPi + Pristanoyl Coenzyme A in the peroxisome. Fatty Acid Activation (C15), Peroxisomal, encoded by SLC27A2. PMID 11591435, 10198260.
- 3 CoA + 3 H2O + 3 NAD+ + 2 O2 + Pristanoyl Coenzyme A => acetyl-CoA + 5 H+ + 2 H2O2 + 3 NADH + 2 propanoyl-CoA + 4,8-Dimethylnonanoyl Coenzyme A in the peroxisome. Peroxisomal Lumped Long Chain Fatty Acid Oxidation (EC 3.1.4.17), encoded by ACAA1 and ACOX3 and EHHADH and HSD17B4. PMID 11591435, 12814641, 15599942, 1679347, 7487879, 8188243.
- L-carnitine + 4,8-Dimethylnonanoyl Coenzyme A <=> CoA + 4,8-dimethylnonanoylcarnitine in the peroxisome. Carnitine Dimethyl Nonanoyl Transferase, Revsible, Peroxisomal (EC 2.3.1.7), encoded by CROT or CRAT. PMID 15464416, 7829107.
- H2O + Pristanoyl Coenzyme A => CoA + H+ + pristanic acid in the peroxisome. Peroxisomal Acyl Coenzyme A Thioesterase, encoded by ACOT2. PMID 10944470.
- CoA + H2O + NAD+ + O2 + Pristanoyl Coenzyme A => 4,8,12-trimethyltridecanoyl-CoA + H+ + H2O2 + NADH + propanoyl-CoA in the peroxisome. Fatty Acid Beta Oxidation (C15Br->C13Br), Peroxisomal, encoded by ACAA1 and ACOX3 and EHHADH and HSD17B4. PMID 11591435.
- 4,8,12-trimethyltridecanoyl-CoA + CoA + H2O + NAD+ + O2 => acetyl-CoA + H+ + H2O2 + NADH + 2,6,10-Trimethyl Undecanoyl Coenzyme A in the peroxisome. Fatty Acid Beta Oxidation (C13Br->C11Br), Peroxisomal, encoded by ACAA1 and ACOX3 and EHHADH and HSD17B4. PMID 11591435.
- CoA + H2O + NAD+ + O2 + 2,6,10-Trimethyl Undecanoyl Coenzyme A => H+ + H2O2 + NADH + propanoyl-CoA + 4,8-Dimethylnonanoyl Coenzyme A in the peroxisome. Fatty Acid Beta Oxidation (C11Br->C9Br), Peroxisomal, encoded by ACAA1 and ACOX3 and EHHADH and HSD17B4. PMID 11591435.
- (6Z,9Z,12Z,15Z)-octadecatetraenoyl-CoA + H+ + malonyl-CoA => CO2 + CoA + 3-keto-eicosa-8,11,14,17-all-cis-tetraenoyl-CoA in the endoplasmic reticulum. RE3110R (EC 3.3.2.9), encoded by ELOVL5 or ELOVL1 or ELOVL6 or ELOVL2. PMID 10970790.
- H+ + NADPH + 3-keto-eicosa-8,11,14,17-all-cis-tetraenoyl-CoA <=> NADP+ + 3(S)-hydroxy-all-cis-8,11,14,17-eicosatetraenoyl-CoA in the endoplasmic reticulum. RE3112R (EC 3.1.3.59), encoded by ELOVL1. PMID 10970790.
- 3(S)-hydroxy-all-cis-8,11,14,17-eicosatetraenoyl-CoA <=> H2O + eicosa-(2E,8Z,11Z,14Z,17Z)-pentaenoyl-CoA in the endoplasmic reticulum. RE3113R, encoded by ELOVL1. PMID 10970790.
- H+ + NADPH + eicosa-(2E,8Z,11Z,14Z,17Z)-pentaenoyl-CoA <=> (8Z,11Z,14Z,17Z)-eicosatetraenoyl-CoA + NADP+ in the endoplasmic reticulum. RE3106R, encoded by ELOVL1. PMID 10970790.
- (8Z,11Z,14Z,17Z)-eicosatetraenoyl-CoA + H+ + malonyl-CoA => CO2 + CoA + 3-oxo-docosa-10,13,16,19-all-cis-tetraenoyl-CoA in the endoplasmic reticulum. RE3170R, encoded by ELOVL5 or ELOVL1 or ELOVL6 or ELOVL2. PMID 10970790.
- H+ + NADPH + 3-oxo-docosa-10,13,16,19-all-cis-tetraenoyl-CoA <=> NADP+ + 3(S)-hydroxy-docosa-10,13,16,19-all-cis-tetraenoyl-CoA in the endoplasmic reticulum. RE3171R (EC 6.2.1.3), encoded by ELOVL1. PMID 10970790.
- 3(S)-hydroxy-docosa-10,13,16,19-all-cis-tetraenoyl-CoA <=> H2O + trans,cis,cis,cis,cis-2,10,13,16,19-docosapentaenoyl-CoA in the endoplasmic reticulum. RE3172R, encoded by ELOVL1. PMID 10970790.
- H+ + NADPH + trans,cis,cis,cis,cis-2,10,13,16,19-docosapentaenoyl-CoA <=> 10,13,16,19-docosatetraenoyl-CoA + NADP+ in the endoplasmic reticulum. RE3169R (EC 1.1.1.35), encoded by ELOVL1. PMID 10970790.
- 10,13,16,19-docosatetraenoyl-CoA + H+ + malonyl-CoA => CO2 + CoA + 3-oxo-tetracosa-12,15,18,21-all-cis-tetraenoyl-CoA in the endoplasmic reticulum. RE3174R, encoded by ELOVL5 or ELOVL1 or ELOVL6 or ELOVL2. PMID 10970790.
- H+ + NADPH + 3-oxo-tetracosa-12,15,18,21-all-cis-tetraenoyl-CoA <=> NADP+ + 3(S)-hydroxy-tetracosa-12,15,18,21-all-cis-tetraenoyl-CoA in the endoplasmic reticulum. RE3175R, encoded by ELOVL1. PMID 10970790.
- 3(S)-hydroxy-tetracosa-12,15,18,21-all-cis-tetraenoyl-CoA <=> H2O + trans,cis,cis,cis,cis-2,12,15,18,21-tetracosapentaenoyl-CoA in the endoplasmic reticulum. RE3176R, encoded by ELOVL1. PMID 10970790.
- H+ + NADPH + trans,cis,cis,cis,cis-2,12,15,18,21-tetracosapentaenoyl-CoA <=> 12,15,18,21-tetracosatetraenoyl-CoA + NADP+ in the endoplasmic reticulum. RE3173R, encoded by ELOVL1. PMID 10970790.